Cardiolipin Biosynthesis CL(18:0/18:2(9Z,12Z)/18:1(11Z)/18:1(11Z)) (SMP0028213, PW029090)

Organism: Homo sapiens
Category: Metabolite Pathway / Metabolic

Reactions:
1. NADH + Dihydroxyacetone phosphate + Hydrogen Ion => NAD + Glycerol 3-phosphate; catalyst: Glycerol-3-phosphate dehydrogenase [NAD(+)], cytoplasmic (GPD1)
2. Stearoyl-CoA + Glycerol 3-phosphate => Coenzyme A + LPA(18:0/0:0); catalyst: Glycerol-3-phosphate acyltransferase 1, mitochondrial (GPAM)
3. Linoleoyl-CoA + LPA(18:0/0:0) => Coenzyme A + PA(18:0/18:2(9Z,12Z)); catalyst: 1-acyl-sn-glycerol-3-phosphate acyltransferase epsilon (AGPAT5)
4. Cytidine triphosphate + PA(18:0/18:2(9Z,12Z)) => CDP-DG(18:0/18:2(9Z,12Z)) + Pyrophosphate; catalyst: Phosphatidate cytidylyltransferase 2 (CDS2); EC 2.7.7.41
5. CDP-DG(18:0/18:2(9Z,12Z)) + Glycerol 3-phosphate => Cytidine monophosphate + PGP(18:0/18:2(9Z,12Z)); catalyst: CDP-diacylglycerol--glycerol-3-phosphate 3-phosphatidyltransferase, mitochondrial (PGS1); EC 2.7.8.5
6. Water + PGP(18:0/18:2(9Z,12Z)) => PG(18:0/18:2(9Z,12Z)) + Phosphate; catalyst: Phosphatidylglycerophosphatase and protein-tyrosine phosphatase 1 (PTPMT1)
7. PG(18:0/18:2(9Z,12Z)) + CDP-DG(18:1(11Z)/18:1(11Z)) => CL(18:0/18:2(9Z,12Z)/18:1(11Z)/18:1(11Z)) + Cytidine monophosphate; catalyst: Cardiolipin synthase (CRLS1)

Linked pathways:
Glycolysis via Dihydroxyacetone phosphate

Proteins:
Phosphatidate cytidylyltransferase 2 (CDS2, O95674); Cardiolipin synthase (CRLS1, Q9UJA2); CDP-diacylglycerol--glycerol-3-phosphate 3-phosphatidyltransferase, mitochondrial (PGS1, Q32NB8); Glycerol-3-phosphate acyltransferase 1, mitochondrial (GPAM, Q9HCL2); Glycerol-3-phosphate dehydrogenase [NAD(+)], cytoplasmic (GPD1, P21695); Phosphatidylglycerophosphatase and protein-tyrosine phosphatase 1 (PTPMT1, Q8WUK0); 1-acyl-sn-glycerol-3-phosphate acyltransferase epsilon (AGPAT5, Q9NUQ2)

Metabolites:
CDP-DG(18:0/18:2(9Z,12Z)); CDP-DG(18:1(11Z)/18:1(11Z)); CL(18:0/18:2(9Z,12Z)/18:1(11Z)/18:1(11Z)); Coenzyme A; Cytidine monophosphate; Cytidine triphosphate; Dihydroxyacetone phosphate; Glycerol 3-phosphate; Hydrogen Ion; LPA(18:0/0:0); Linoleoyl-CoA; NAD; NADH; PA(18:0/18:2(9Z,12Z)); PG(18:0/18:2(9Z,12Z)); PGP(18:0/18:2(9Z,12Z)); Phosphate; Pyrophosphate; Stearoyl-CoA; Water

Summary:
Cardiolipin (CL) is an important component of the inner mitochondrial membrane where it constitutes about 20% of the total lipid composition. It is essential for the optimal function of numerous enzymes that are involved in mitochondrial energy metabolism. (Wikipedia) Cardiolipin biosynthesis occurs mainly in the mitochondria, but there also exists an alternative synthesis route for CDP-diacylglycerol that takes place in the endoplasmic reticulum. This second route may supplement this pathway. All membrane-localized enzymes are coloured dark green in the image. First, dihydroxyacetone phosphate (or glycerone phosphate) from glycolysis is used by the cytosolic enzyme glycerol-3-phosphate dehydrogenase [NAD(+)] to synthesize sn-glycerol 3-phosphate. Second, the mitochondrial outer membrane enzyme glycerol-3-phosphate acyltransferase esterifies an acyl-group to the sn-1 position of sn-glycerol 3-phosphate to form 1-acyl-sn-glycerol 3-phosphate (lysophosphatidic acid or LPA). Third, the enzyme 1-acyl-sn-glycerol-3-phosphate acyltransferase converts LPA into phosphatidic acid (PA or 1,2-diacyl-sn-glycerol 3-phosphate) by esterifying an acyl-group to the sn-2 position of the glycerol backbone. PA is then transferred to the inner mitochondrial membrane to continue cardiolipin synthesis. Fourth, magnesium-dependent phosphatidate cytidylyltransferase catalyzes the conversion of PA into CDP-diacylglycerol. Fifth, CDP-diacylglycerol--glycerol-3-phosphate 3-phosphatidyltransferase synthesizes phosphatidylglycerophosphate (PGP). Sixth, phosphatidylglycerophosphatase and protein-tyrosine phosphatase dephosphorylates PGP to form phosphatidylglycerol (PG). Last, cardiolipin synthase catalyzes the synthesis of cardiolipin by transferring a phosphatidyl group from a second CDP-diacylglycerol to PG. It requires a divalent metal cation cofactor.

References:
PMID 16678169, PMID 21173190, PMID 22409430, PMID 18238778, PMID 16460752, PMID 24549054, PMID 7772607, PMID 14702039, PMID 17974005